One subsystem of iCN718 strain model 470.1311, a genome-scale metabolic model of Acinetobacter baumannii strain 470.1311: 19 reactions and 28 genes.

1. Malic enzyme (NAD), EC 1.1.1.38, 1.1.1.39
   L-Malate + Nicotinamide adenine dinucleotide => CO2 + Nicotinamide adenine dinucleotide - reduced + Pyruvate  (cytosol)
   Genes: ABAYE3731 or ABAYE1138

2. Phosphoenolpyruvate synthase, EC 2.7.9.2
   ATP C10H12N5O13P3 + H2O + Pyruvate => AMP C10H12N5O7P + 2 H+ + Phosphoenolpyruvate + Phosphate  (cytosol)
   Genes: ABAYE1391

3. Phosphoenolpyruvate carboxylase, EC 4.1.1.31
   CO2 + H2O + Phosphoenolpyruvate => H+ + Oxaloacetate + Phosphate  (cytosol)
   Genes: ABAYE0028

4. Phosphoenolpyruvate carboxykinase (GTP), EC 4.1.1.32
   GTP C10H12N5O14P3 + Oxaloacetate <=> CO2 + GDP C10H12N5O11P2 + Phosphoenolpyruvate  (cytosol)
   Genes: ABAYE0818

5. ITPOXAL
   ITP C10H11N4O14P3 + Oxaloacetate <=> CO2 + IDP C10H11N4O11P2 + Phosphoenolpyruvate  (cytosol)

6. D-lactate dehydrogenase, EC 1.1.1.28
   D-Lactate + Nicotinamide adenine dinucleotide <=> H+ + Nicotinamide adenine dinucleotide - reduced + Pyruvate  (cytosol)
   Genes: ABAYE3796

7. L-lactate dehydrogenase, EC 1.1.1.27
   L-Lactate + Nicotinamide adenine dinucleotide <=> H+ + Nicotinamide adenine dinucleotide - reduced + Pyruvate  (cytosol)
   Genes: lldD

8. L24DC
   CO2 + Pyruvate <=> Enol-oxaloacetate  (cytosol)
   Genes: ABAYE1027

9. Malic enzyme (NADP), EC 1.1.1.40
   L-Malate + Nicotinamide adenine dinucleotide phosphate => CO2 + Nicotinamide adenine dinucleotide phosphate - reduced + Pyruvate  (cytosol)
   Genes: ABAYE3731 or ABAYE1138

10. (S)-Malate:(acceptor) oxidoreductase, EC 1.1.5.4
   Flavin adenine dinucleotide oxidized + L-Malate => Flavin adenine dinucleotide reduced + Oxaloacetate  (cytosol)
   Genes: ABAYE2869

11. Aldehyde dehydrogenase (acetaldehyde, NADP), EC 1.2.1.-, 1.2.1.4, 1.2.1.5
   Acetaldehyde + H2O + Nicotinamide adenine dinucleotide phosphate <=> Acetate + 2 H+ + Nicotinamide adenine dinucleotide phosphate - reduced  (cytosol)
   Genes: ABAYE1028 or ABAYE1460 or ABAYE2333 or ABAYE2837

12. Acetate kinase, EC 2.7.2.1, 2.7.2.15
   Acetate + ATP C10H12N5O13P3 <=> Acetyl phosphate + ADP C10H12N5O10P2  (cytosol)
   Genes: ABAYE3282

13. Phosphotransacetylase, EC 2.3.1.8
   Acetyl-CoA + Phosphate <=> Acetyl phosphate + Coenzyme A  (cytosol)
   Genes: ABAYE1138 or ABAYE3283

14. AADb
   Acetate + ATP C10H12N5O13P3 <=> Acetyl-adenylate + Diphosphate  (cytosol)
   Genes: ABAYE0179 or ABAYE1413 or ABAYE3766

15. AADa
   Acetyl-adenylate + Coenzyme A <=> Acetyl-CoA + AMP C10H12N5O7P  (cytosol)
   Genes: ABAYE0179 or ABAYE1413 or ABAYE3766

16. Acetyl-CoA C-acetyltransferase, EC 2.3.1.9
   2 Acetyl-CoA => Acetoacetyl-CoA + Coenzyme A  (cytosol)
   Genes: ABAYE0629 or ABAYE0638 or ABAYE1916 or ABAYE2307

17. 2-alpha-Hydroxyethylthiamine diphosphate lipoamide
   Hydroxy ethyl Thiamin diphosphate + Lipoamide C8H15NOS2 <=> S-Acetyldihydrolipoamide + Thiamine diphosphate  (cytosol)
   Genes: ABAYE0157 or (ABAYE1947 or ABAYE1948)

18. Lactoylglutathione lyase, EC 4.4.1.5
   Reduced glutathione + Methylglyoxal <=> (R)-S-Lactoylglutathione  (cytosol)
   Genes: ABAYE1052

19. Hydroxyacylglutathione hydrolase, EC 3.1.2.6
   H2O + (R)-S-Lactoylglutathione => Reduced glutathione + H+ + D-Lactate  (cytosol)
   Genes: ABAYE1362 or ABAYE1940

Genes: ABAYE1391, ABAYE3796, ABAYE1138, ABAYE3283, ABAYE3282, ABAYE0028, ABAYE3731, ABAYE0629, ABAYE0638, ABAYE1916, ABAYE2307, ABAYE1052, ABAYE1362, ABAYE1940, lldD, ABAYE2869, ABAYE1028, ABAYE1460, ABAYE2333, ABAYE2837, ABAYE0818, ABAYE0179, ABAYE1413, ABAYE3766, ABAYE0157, ABAYE1947, ABAYE1948, ABAYE1027

Subsystem: Pyruvate metabolism